Biosynthesis of nucleotide sugars - Cervus canadensis (wapiti)
KEGG pathway ccad01250
Organism: Cervus canadensis (wapiti) (Eukaryotes > Animals > Mammals > Artiodactyla)
Projected from a reference pathway through KEGG orthologs, so not all of it need apply to this organism.
Class: Pathway map

[CMP-Neu5Ac/Neu5Gc biosynthesis, animals, UDP-GlcNAc => CMP-Neu5Ac => CMP-Neu5Gc (module M00955, complete in this genome)]
(1) UDP-N-acetyl-alpha-D-glucosamine => N-Acetyl-D-mannosamine. UDP-N-acetyl-alpha-D-glucosamine + H2O <=> N-Acetyl-D-mannosamine + UDP (R00414, EC 3.2.1.183). Catalysed by bifunctional UDP-N-acetylglucosamine 2-epimerase / N-acetylmannosamine kinase: GNE (122453287).
(2) N-Acetyl-D-mannosamine => N-Acetyl-D-mannosamine 6-phosphate. ATP + N-Acetyl-D-mannosamine <=> ADP + N-Acetyl-D-mannosamine 6-phosphate (R02705, EC 2.7.1.60). Catalysed by bifunctional UDP-N-acetylglucosamine 2-epimerase / N-acetylmannosamine kinase: GNE.
(3) N-Acetyl-D-mannosamine 6-phosphate => N-Acetylneuraminate 9-phosphate. N-Acetylneuraminate 9-phosphate + Orthophosphate <=> N-Acetyl-D-mannosamine 6-phosphate + Phosphoenolpyruvate + H2O (R04435, EC 2.5.1.56, 2.5.1.57). Catalysed by sialic acid synthase: NANS (122452923).
(4) N-Acetylneuraminate 9-phosphate => N-Acetylneuraminate. N-Acetylneuraminate 9-phosphate + H2O <=> N-Acetylneuraminate + Orthophosphate (R01805, EC 3.1.3.29). Catalysed by N-acylneuraminate-9-phosphatase: NANP (122447878).
(5) N-Acetylneuraminate <=> CMP-N-acetylneuraminate. CTP + N-Acetylneuraminate <=> Diphosphate + CMP-N-acetylneuraminate (R01117, EC 2.7.7.43). Catalysed by N-acylneuraminate/3-deoxy-D-glycero-D-galacto-nononate cytidylyltransferase: CMAS (122423658).
(6) CMP-N-acetylneuraminate <=> CMP-N-glycoloylneuraminate. CMP-N-acetylneuraminate + 2 Ferrocytochrome b5 + Oxygen + 2 H+ <=> CMP-N-glycoloylneuraminate + 2 Ferricytochrome b5 + H2O (R01115, EC 1.14.18.2). Catalysed by CMP-N-acetylneuraminate monooxygenase: 122429743.

[UDP-GlcNAc biosynthesis, eukaryotes, Fru-6P => UDP-GlcNAc (module M00892, complete in this genome)]
(1) D-Fructose 6-phosphate => D-Glucosamine 6-phosphate. L-Glutamine + D-Fructose 6-phosphate <=> L-Glutamate + D-Glucosamine 6-phosphate (R00768, EC 2.6.1.16). Catalysed by glutamine---fructose-6-phosphate transaminase (isomerizing): GFPT2 (122440571), GFPT1 (122441890).
(2) D-Glucosamine 6-phosphate => N-Acetyl-D-glucosamine 6-phosphate. Acetyl-CoA + D-Glucosamine 6-phosphate <=> CoA + N-Acetyl-D-glucosamine 6-phosphate (R02058, EC 2.3.1.4). Catalysed by glucosamine-phosphate N-acetyltransferase: GNPNAT1 (122443027).
(3) N-Acetyl-D-glucosamine 6-phosphate <=> N-Acetyl-alpha-D-glucosamine 1-phosphate (R08193, EC 5.4.2.3). Catalysed by phosphoacetylglucosamine mutase: PGM3 (122422829).
(4) N-Acetyl-alpha-D-glucosamine 1-phosphate => UDP-N-acetyl-alpha-D-glucosamine. UTP + N-Acetyl-alpha-D-glucosamine 1-phosphate <=> Diphosphate + UDP-N-acetyl-alpha-D-glucosamine (R00416, EC 2.7.7.23). Catalysed by UDP-N-acetylglucosamine/UDP-N-acetylgalactosamine diphosphorylase: UAP1 (122430009), UAP1L1 (122442402).

[UDP-Glc biosynthesis, Glc => UDP-Glc (module M00549, complete in this genome)]
(1) alpha-D-Glucose => alpha-D-Glucose 6-phosphate. ATP + alpha-D-Glucose <=> ADP + alpha-D-Glucose 6-phosphate (R01786, EC 2.7.1.1, 2.7.1.2). Catalysed by hexokinase: HK3 (122440049), HK2 (122441464), HK1 (122446471), HKDC1 (122446730); glucokinase: GCK (122438530).
(2) alpha-D-Glucose 6-phosphate => D-Glucose 1-phosphate. D-Glucose 1-phosphate <=> alpha-D-Glucose 6-phosphate (R00959, EC 5.4.2.2). Catalysed by phosphoglucomutase: PGM1 (122436881); phosphoglucomutase / phosphopentomutase: PGM2 (122422211).
(3) D-Glucose 1-phosphate => UDP-glucose. UTP + D-Glucose 1-phosphate <=> Diphosphate + UDP-glucose (R00289, EC 2.7.7.9). Catalysed by UTP--glucose-1-phosphate uridylyltransferase: UGP2 (122441828).

[GDP-Man biosynthesis, Man => GDP-Man (module M01015, complete in this genome)]
(1) D-Mannose => D-Mannose 6-phosphate. ATP + D-Mannose <=> ADP + D-Mannose 6-phosphate (R01326, EC 2.7.1.1). Catalysed by hexokinase: HK3, HK2, HK1, HKDC1.
(2) D-Mannose 6-phosphate <=> D-Mannose 1-phosphate (R01818, EC 5.4.2.8). Catalysed by phosphomannomutase: PMM1 (122423583), 122428148, PMM2 (122433459).
(3) D-Mannose 1-phosphate => GDP-mannose. GTP + D-Mannose 1-phosphate <=> Diphosphate + GDP-mannose (R00885, EC 2.7.7.13). Catalysed by mannose-1-phosphate guanylyltransferase: GMPPB (122425037), GMPPA (122426377).

[UDP-Gal biosynthesis, Gal => UDP-Gal (module M00554, complete in this genome)]
(1) alpha-D-Galactose => alpha-D-Galactose 1-phosphate. ATP + alpha-D-Galactose <=> ADP + alpha-D-Galactose 1-phosphate (R01092, EC 2.7.1.6). Catalysed by galactokinase: GALK1 (122436852).
(2) alpha-D-Galactose 1-phosphate => UDP-alpha-D-galactose. UDP-glucose + alpha-D-Galactose 1-phosphate <=> D-Glucose 1-phosphate + UDP-alpha-D-galactose (R00955, EC 2.7.7.12). Catalysed by UDPglucose--hexose-1-phosphate uridylyltransferase: GALT (122431770).

[GDP-L-Fuc biosynthesis, GDP-Man => GDP-L-Fuc (module M01016, complete in this genome)]
(1) GDP-mannose => GDP-4-dehydro-6-deoxy-D-mannose. GDP-mannose <=> GDP-4-dehydro-6-deoxy-D-mannose + H2O (R00888, EC 4.2.1.47). Catalysed by GDPmannose 4,6-dehydratase: GMDS (122429926).
(2) GDP-4-dehydro-6-deoxy-D-mannose => GDP-L-fucose. GDP-L-fucose + NADP+ <=> GDP-4-dehydro-6-deoxy-D-mannose + NADPH + H+ (R05692, EC 1.1.1.271). Catalysed by GDP-L-fucose synthase: GFUS (122451449).

[GDP-L-Fuc biosynthesis, L-Fuc => GDP-L-Fuc (module M01001, complete in this genome)]
(1) L-Fucose => L-Fucose 1-phosphate. ATP + L-Fucose <=> ADP + L-Fucose 1-phosphate (R03161, EC 2.7.1.52). Catalysed by fucokinase: FCSK (122421751).
(2) L-Fucose 1-phosphate => GDP-L-fucose. GTP + L-Fucose 1-phosphate <=> Diphosphate + GDP-L-fucose (R01951, EC 2.7.7.30). Catalysed by fucose-1-phosphate guanylyltransferase: FPGT (122436818).

[UDP-Xyl/L-Ara biosynthesis, UDP-Glc => UDP-Xyl => UDP-L-Ala (module M00997, partly present)]
(1) UDP-glucose => UDP-glucuronate. UDP-glucose + H2O + 2 NAD+ <=> UDP-glucuronate + 2 NADH + 2 H+ (R00286, EC 1.1.1.22). Catalysed by UDPglucose 6-dehydrogenase: UGDH (122422226).
(2) UDP-glucuronate => UDP-D-xylose. UDP-glucuronate <=> UDP-D-xylose + CO2 (R01384, EC 4.1.1.35). Catalysed by UDP-glucuronate decarboxylase: UXS1 (122441794).
(3) UDP-D-xylose <=> UDP-L-arabinose. Reaction R01473. No gene is listed for this step.

[Further reactions]
  dTDP-glucose => dTDP-4-oxo-6-deoxy-D-glucose. dTDP-glucose <=> dTDP-4-oxo-6-deoxy-D-glucose + H2O (R06513, EC 4.2.1.46). Catalysed by dTDP-glucose 4,6-dehydratase: TGDS (122447153).
  D-Fructose 6-phosphate <=> D-Mannose 6-phosphate. D-Mannose 6-phosphate <=> D-Fructose 6-phosphate (R00772, EC 5.3.1.8). Catalysed by mannose-6-phosphate isomerase: MPI (122455142).
  N-Acetyl-alpha-D-galactosamine 1-phosphate => UDP-N-acetyl-D-galactosamine. UTP + N-Acetyl-alpha-D-galactosamine 1-phosphate <=> Diphosphate + UDP-N-acetyl-D-galactosamine (R10183, EC 2.7.7.83). Catalysed by UDP-N-acetylglucosamine/UDP-N-acetylgalactosamine diphosphorylase: UAP1, UAP1L1.
  D-Mannose 6-phosphate => 3-Deoxy-D-glycero-D-galacto-non-2-ulopyranosonate 9-phosphate. Phosphoenolpyruvate + D-Mannose 6-phosphate + H2O <=> 3-Deoxy-D-glycero-D-galacto-non-2-ulopyranosonate 9-phosphate + Orthophosphate (R11439, EC 2.5.1.132). Catalysed by sialic acid synthase: NANS.
  3-Deoxy-D-glycero-D-galacto-non-2-ulopyranosonate => CMP-3-deoxy-D-glycero-D-galacto-non-2-ulopyranosonate. CTP + 3-Deoxy-D-glycero-D-galacto-non-2-ulopyranosonate <=> Diphosphate + CMP-3-deoxy-D-glycero-D-galacto-non-2-ulopyranosonate (R11441, EC 2.7.7.92). Catalysed by N-acylneuraminate/3-deoxy-D-glycero-D-galacto-nononate cytidylyltransferase: CMAS.
  myo-Inositol => D-Glucuronate. myo-Inositol + Oxygen <=> D-Glucuronate + H2O (R01184, EC 1.13.99.1). Catalysed by inositol oxygenase: MIOX (122423912).
  N-Acetyl-D-glucosamine => N-Acetyl-D-glucosamine 6-phosphate. ATP + N-Acetyl-D-glucosamine <=> ADP + N-Acetyl-D-glucosamine 6-phosphate (R01201, EC 2.7.1.59). Catalysed by N-acetylglucosamine kinase: NAGK (122441524).
  UDP-glucose <=> UDP-alpha-D-galactose (R00291, EC 5.1.3.2). Catalysed by UDP-glucose 4-epimerase: GALE (122426205).
  alpha-D-Glucose 6-phosphate <=> D-Fructose 6-phosphate (R13199, EC 5.3.1.9). Catalysed by glucose-6-phosphate isomerase: GPI (122420831).
  D-Fructose => D-Fructose 6-phosphate. ATP + D-Fructose <=> ADP + D-Fructose 6-phosphate (R00760, EC 2.7.1.1). Catalysed by hexokinase: HK3, HK2, HK1, HKDC1.
  D-Glucosamine => D-Glucosamine 6-phosphate. ATP + D-Glucosamine <=> ADP + D-Glucosamine 6-phosphate (R01961, EC 2.7.1.1). Catalysed by hexokinase: HK3, HK2, HK1, HKDC1.
  N-Acetyl-D-galactosamine => N-Acetyl-alpha-D-galactosamine 1-phosphate. N-Acetyl-D-galactosamine + ATP <=> N-Acetyl-alpha-D-galactosamine 1-phosphate + ADP (R08967, EC 2.7.1.157). Catalysed by N-acetylgalactosamine kinase: GALK2 (122443625).

[Modules complete in this genome]
  UDP-Glc biosynthesis, Glc => UDP-Glc (M00549)
  UDP-Gal biosynthesis, Gal => UDP-Gal (M00554)
  UDP-GlcNAc biosynthesis, eukaryotes, Fru-6P => UDP-GlcNAc (M00892)
  CMP-Neu5Ac/Neu5Gc biosynthesis, animals, UDP-GlcNAc => CMP-Neu5Ac => CMP-Neu5Gc (M00955)
  GDP-L-Fuc biosynthesis, GDP-Man => GDP-L-Fuc (M01016)
  UDP-GlcNAc biosynthesis, GlcNAc => UDP-GlcNAc (M01003)
  GDP-Man biosynthesis, Man => GDP-Man (M01015)
  GDP-L-Fuc biosynthesis, L-Fuc => GDP-L-Fuc (M01001)
  GDP-Man biosynthesis, Fru-6P => GDP-Man (M01000)
